Pathway: Mismatch repair - Enterobacter sp. SGAir0187
KEGG pathway lni03430
Organism: Enterobacter sp. SGAir0187 (Prokaryotes > Bacteria > Enterobacteria > Enterobacter)
Genes are placed on KEGG's reference pathway by orthology. The organism may not use every step.
Class: Genetic Information Processing > Replication and repair

DNA mismatch repair (MMR) is a highly conserved biological pathway that plays a key role in maintaining genomic stability. MMR corrects DNA mismatches generated during DNA replication, thereby preventing mutations from becoming permanent in dividing cells. MMR also suppresses homologous recombination and was recently shown to play a role in DNA damage signaling. Defects in MMR are associated with genome-wide instability, predisposition to certain types of cancer including HNPCC, resistance to certain chemotherapeutic agents, and abnormalities in meiosis and sterility in mammalian systems. The Escherichia coli MMR pathway has been extensively studied and is well characterized. In E. coli, the mismatch-activated MutS-MutL-ATP complex licenses MutH to incise the nearest unmethylated GATC sequence. UvrD and an exonuclease generate a gap. This gap is filled by pol III and DNA ligase. The GATC sites are then methylated by Dam. Several human MMR proteins have been identified based on their homology to E. coli MMR proteins. These include human homologs of MutS and MutL. Although E. coli MutS and MutL proteins are homodimers, human MutS and MutL homologs are heterodimers. The role of hemimethylated dGATC sites as a signal for strand discrimination is not conserved from E. coli to human. Human MMR is presumed to be nick-directed in vivo, and is thought to discriminate daughter and template strands using a strand-specific nick.

Genes
  mutS (CWR52_17320): DNA mismatch repair protein MutS [K03555]
  mutL (CWR52_10425): DNA mismatch repair endonuclease MutL [K03572]
  mutH (CWR52_16930): DNA mismatch repair endonuclease MutH [K03573]
  CWR52_13545: DNA helicase II [K03657; EC 5.6.2.4]
  CWR52_20590: exodeoxyribonuclease I [K01141; EC 3.1.11.1]
  CWR52_18585: exodeoxyribonuclease VII large subunit [K03601; EC 3.1.11.6]
  CWR52_07325: exodeoxyribonuclease VII small subunit [K03602; EC 3.1.11.6]
  CWR52_21560: exodeoxyribonuclease X [K10857; EC 3.1.11.-]
  recJ (CWR52_16735): single-stranded-DNA-specific exonuclease RecJ [K07462; EC 3.1.-.-]
  CWR52_10905: single-stranded DNA-binding protein SSB1 [K03111]
  CWR52_08050: DNA polymerase III subunit alpha [K02337; EC 2.7.7.7]
  CWR52_12475: DNA polymerase III subunit beta [K02338; EC 2.7.7.7]
  CWR52_07005: DNA polymerase III subunit gamma/tau [K02343; EC 2.7.7.7]
  CWR52_06155: DNA polymerase III subunit delta [K02340; EC 2.7.7.7]
  CWR52_03635: DNA polymerase III subunit delta' [K02341; EC 2.7.7.7]
  CWR52_07890: DNA polymerase III subunit epsilon [K02342; EC 2.7.7.7]
  CWR52_21570: DNA polymerase III subunit theta [K02345; EC 2.7.7.7]
  CWR52_15065: DNA polymerase III subunit chi [K02339; EC 2.7.7.7]
  CWR52_09085: DNA polymerase III subunit psi [K02344; EC 2.7.7.7]
  ligB (CWR52_12080): NAD-dependent DNA ligase LigB [K01972; EC 6.5.1.2]
  ligA (CWR52_18975): NAD-dependent DNA ligase LigA [K01972; EC 6.5.1.2]
  CWR52_14245: adenine-specific DNA-methyltransferase [K06223; EC 2.1.1.72]
